One subsystem of LF_bin_28_pep (JianfengLiu1/Biohydrogen_GEMs_iMeta), a genome-scale metabolic model of an organism or community that the file does not name: 19 reactions and 16 genes.
The model file names no subsystems; reactions are grouped by the subsystem or pathway that their identifiers have in BiGG, VMH, KEGG or MetaCyc, so a group may be only a fragment of its pathway.

1. Adenylosuccinate synthase, EC 6.3.4.4
   L-Aspartate + GTP + IMP => N6-(1,2-Dicarboxyethyl)-AMP + GDP + 2 H+ + Phosphate  (cytosol)
   Genes: LF_bin_28_GM000132

2. Adenylsuccinate lyase, EC 4.3.2.2
   N6-(1,2-Dicarboxyethyl)-AMP <=> AMP + Fumarate  (cytosol)
   Genes: LF_bin_28_GM000754

3. Adenylosuccinate lyase, EC 4.3.2.2
   (S)-2-[5-Amino-1-(5-phospho-D-ribosyl)imidazole-4-carboxamido]succinate <=> 5-Amino-1-(5-Phospho-D-ribosyl)imidazole-4-carboxamide + Fumarate  (cytosol)
   Genes: LF_bin_28_GM000754

4. Phosphoribosylaminoimidazolecarboxamide formyltransferase, EC 2.1.2.3
   10-Formyltetrahydrofolate + 5-Amino-1-(5-Phospho-D-ribosyl)imidazole-4-carboxamide <=> 5-Formamido-1-(5-phospho-D-ribosyl)imidazole-4-carboxamide + 5,6,7,8-Tetrahydrofolate  (cytosol)
   Genes: LF_bin_28_GM000928

5. IMP cyclohydrolase, EC 2.1.2.3, 3.5.4.10
   H2O + IMP <=> 5-Formamido-1-(5-phospho-D-ribosyl)imidazole-4-carboxamide  (cytosol)
   Genes: LF_bin_28_GM000928

6. Phosphoribosylglycinamide formyltransferase, EC 2.1.2.2
   10-Formyltetrahydrofolate + N1-(5-Phospho-D-ribosyl)glycinamide <=> N2-Formyl-N1-(5-phospho-D-ribosyl)glycinamide + H+ + 5,6,7,8-Tetrahydrofolate  (cytosol)
   Genes: LF_bin_28_GM000569

7. Phosphoribosylformylglycinamidine synthase, EC 6.3.5.3
   ATP + N2-Formyl-N1-(5-phospho-D-ribosyl)glycinamide + L-Glutamine + H2O => ADP + 2-(Formamido)-N1-(5-phospho-D-ribosyl)acetamidine + L-Glutamate + 2 H+ + Phosphate  (cytosol)
   Genes: LF_bin_28_GM000830 or LF_bin_28_GM000831

8. Phosphoribosylaminoimidazole synthase, EC 6.3.3.1
   ATP + 2-(Formamido)-N1-(5-phospho-D-ribosyl)acetamidine => ADP + 5-amino-1-(5-phospho-D-ribosyl)imidazole + H+ + Phosphate  (cytosol)

9. Aspartate carbamoyltransferase, EC 2.1.3.2
   L-Aspartate + Carbamoyl phosphate => N-Carbamoyl-L-aspartate + H+ + Phosphate  (cytosol)
   Genes: LF_bin_28_GM000077 or LF_bin_28_GM000796 or (LF_bin_28_GM000077 and LF_bin_28_GM000078)

10. Dihydroorotase, EC 3.5.2.3
   (S)-Dihydroorotate + H2O <=> N-Carbamoyl-L-aspartate + H+  (cytosol)
   Genes: LF_bin_28_GM000796 or LF_bin_28_GM001141

11. CTP synthase (glutamine), EC 6.3.4.2
   ATP + L-Glutamine + H2O + UTP => ADP + CTP + L-Glutamate + 2 H+ + Phosphate  (cytosol)
   Genes: LF_bin_28_GM000197

12. Dihydroorotic acid (menaquinone-8)
   (S)-Dihydroorotate + Menaquinone 8 => Menaquinol 8 + Orotate  (cytosol)

13. Orotate phosphoribosyltransferase, EC 2.4.2.10
   Orotidine 5'-phosphate + Diphosphate <=> Orotate + 5-Phospho-alpha-D-ribose 1-diphosphate  (cytosol)
   Genes: LF_bin_28_GM000033

14. Glutamine phosphoribosyldiphosphate amidotransferase, EC 2.4.2.14
   L-Glutamine + H2O + 5-Phospho-alpha-D-ribose 1-diphosphate => L-Glutamate + Diphosphate + 5-Phospho-beta-D-ribosylamine  (cytosol)
   Genes: LF_bin_28_GM000478

15. IMP dehydrogenase, EC 1.1.1.205
   H2O + IMP + NAD+ => H+ + NADH + Xanthosine 5'-phosphate  (cytosol)
   Genes: LF_bin_28_GM000302

16. GMP synthase, EC 6.3.5.2
   ATP + Ammonium + Xanthosine 5'-phosphate => AMP + GMP + 2 H+ + Diphosphate  (cytosol)
   Genes: LF_bin_28_GM001063

17. GMP synthase, EC 6.3.5.2
   ATP + L-Glutamine + H2O + Xanthosine 5'-phosphate => AMP + L-Glutamate + GMP + 2 H+ + Diphosphate  (cytosol)
   Genes: LF_bin_28_GM001063

18. Orotidine-5'-phosphate decarboxylase, EC 4.1.1.23
   H+ + Orotidine 5'-phosphate => CO2 + UMP  (cytosol)

19. Phosphoribosylaminoimidazolesuccinocarboxamide synthase, EC 6.3.2.6
   5-amino-1-(5-phospho-D-ribosyl)imidazole-4-carboxylate + L-Aspartate + ATP => (S)-2-[5-Amino-1-(5-phospho-D-ribosyl)imidazole-4-carboxamido]succinate + ADP + H+ + Phosphate  (cytosol)
   Genes: LF_bin_28_GM000453

Genes: LF_bin_28_GM000754, LF_bin_28_GM000132, LF_bin_28_GM000928, LF_bin_28_GM000077, LF_bin_28_GM000796, LF_bin_28_GM000078, LF_bin_28_GM000197, LF_bin_28_GM001141, LF_bin_28_GM000569, LF_bin_28_GM000478, LF_bin_28_GM001063, LF_bin_28_GM000302, LF_bin_28_GM000033, LF_bin_28_GM000453, LF_bin_28_GM000830, LF_bin_28_GM000831

Subsystem: Purine and Pyrimidine Biosynthesis